GintestinalisAssemblageAWB (maureencarey/paradigm): Phosphoglycerolipid metabolism
Organism: an organism or community that the file does not name
6 reactions.
The model file names no subsystems; reactions are grouped by the subsystem or pathway that their identifiers have in BiGG, VMH, KEGG or MetaCyc, so a group may be only a fragment of its pathway.

1. 1-9-Octadecenoyl-sn-glycerol-3-phosphate O-acyltransferase (16:0) (ACP Substrate)
   1-octadec-9-enoyl-sn-glycerol 3-phosphate + Palmitoyl-ACP (n-C16:0ACP) => Acyl carrier protein + 1-(9Z)-octadecenoyl,2-hexadecanoyl-sn-glycerol 3-phosphate  (cytosol)

2. CDP-diacylglycerol synthase (18:1(9Z)/16:0)
   CTP + H+ + 1-(9Z)-octadecenoyl,2-hexadecanoyl-sn-glycerol 3-phosphate => CDP-1-(11Z)-octadecenoyl,2-hexadecanoyl-sn-glycerol + Diphosphate  (cytosol)

3. 1-9-Octadecenoyl-sn-glycerol-3-phosphate O-acyltransferase (16:1(9Z)) (ACP Substrate)
   1-octadec-9-enoyl-sn-glycerol 3-phosphate + Cis-hexadec-9-enoyl-[acyl-carrier protein] (n-C16:1) => Acyl carrier protein + 1-(9Z)-octadecenoyl,2-(9Z)-hexadecenoyl-sn-glycerol 3-phosphate  (cytosol)

4. 1-Tetradecanoyl-sn-glycerol-3-phosphate O-acyltransferase (C14:0) (CoA Substrate)
   1-tetradecanoyl-sn-glycerol 3-phosphate + Tetradecanoyl-CoA (n-C14:0CoA) => Coenzyme A + 1,2-ditetradecanoyl-sn-glycerol 3-phosphate  (cytosol)

5. Glycerol-3-phosphate: acyl-coa acyltransferase C16:1(9Z)
   Glycerol 3-phosphate + Hexadecenoyl-CoA (n-C16:1CoA) => 1-hexadec-9-enoyl-sn-glycerol 3-phosphate + Coenzyme A  (cytosol)

6. 1-Octadecanoyl-sn-glycerol-3-phosphate O-acyltransferase (C18:0) (CoA Substrate)
   1-octadecanoyl-sn-glycerol 3-phosphate + Octadecanoyl-coa => Coenzyme A + 1,2-dioctadecanoyl-sn-glycerol 3-phosphate  (cytosol)